One subsystem of AGORA2 Campylobacter jejuni subsp doylei 269 97, a genome-scale metabolic model of Campylobacter jejuni subsp doylei 269 97, version 2.01: 30 reactions and 21 genes.

- D-Arabinose 5-phosphate + H2O + Phosphoenolpyruvate <=> 3-Deoxy-D-manno-octulosonate 8-phosphate + phosphate in the cytosol. 3-deoxy-D-manno-octulosonic-acid 8-phosphate synthease, reversible (EC 2.5.1.55), encoded by JJD26997_RS07315.
- H2O + 3-Deoxy-D-manno-octulosonate 8-phosphate => 3-Deoxy-D-manno-2-octulosonate + phosphate in the cytosol. 3-deoxy-manno-octulosonate-8-phosphatase (EC 3.1.3.45), encoded by JJD26997_RS06295 or WP_011990453.1.
- CTP + 3-Deoxy-D-manno-2-octulosonate => CMP-3-deoxy-D-manno-octulosonate + Diphosphate in the cytosol. 3-deoxy-manno-octulosonate cytidylyltransferase (EC 2.7.7.38), encoded by (JJD26997_RS05565 or WP_011990338.1) or (WP_011989701.1 or JJD26997_RS01655).
- CMP-3-deoxy-D-manno-octulosonate + KDO-lipid IV(A) <=> CMP + H+ + KDO(2)-lipid IV(A) in the cytosol. 3-deoxy-D-manno-octulosonic acid transferase (EC 2.4.99.13), no gene assigned.
- Dodecanoyl-ACP (n-C12:0ACP) + KDO(2)-lipid IV(A) => acyl carrier protein + KDO(2)-lipid IV(A) with laurate in the cytosol. Endotoxin Synthesis (lauroyl transferase) (EC 2.3.1.-), encoded by JJD26997_RS02720.
- KDO(2)-lipid IV(A) with laurate + Myristoyl-ACP (n-C14:0ACP) => acyl carrier protein + KDO(2)-lipid (A) in the cytosol. Endotoxin Synthesis (myristoyl transferase) (EC 2.3.1.-), no gene assigned.
- ADP-L-glycero-D-manno-heptose + KDO(2)-lipid (A) => ADP + H+ + heptosyl-kdo2-lipidA in the cytosol. heptosyltransferase I (LPS core synthesis) (EC 2.4.1.-), encoded by JJD26997_RS02725 or WP_011989871.1.
- ADP-L-glycero-D-manno-heptose + heptosyl-kdo2-lipidA => ADP + H+ + heptosyl-heptosyl-kdo2-lipidA in the cytosol. heptosyltransferase II (LPS core synthesis) (EC 2.4.1.-), encoded by JJD26997_RS02690.
- ATP + heptosyl-heptosyl-kdo2-lipidA => ADP + H+ + phospho-heptosyl-heptosyl-kdo2-lipidA in the cytosol. LPS heptose kinase I (LPS core synthesis) (EC 2.7.1.166), no gene assigned.
- ADP-L-glycero-D-manno-heptose + phospho-heptosyl-heptosyl-kdo2-lipidA => ADP + H+ + heptosyl-phospho-heptosyl-heptosyl-kdo2-lipidA in the cytosol. heptosyltransferase III (LPS core synthesis) (EC 2.4.1.-), no gene assigned.
- ATP + heptosyl-phospho-heptosyl-heptosyl-kdo2-lipidA => ADP + H+ + phospho-heptosyl-phospho-heptosyl-heptosyl-kdo2-lipidA in the cytosol. LPS heptose kinase II (LPS core synthesis) (EC 2.7.1.167), no gene assigned.
- CMP-3-deoxy-D-manno-octulosonate + phospho-heptosyl-phospho-heptosyl-heptosyl-kdo2-lipidA => CMP + H+ + kdo-phospho-heptosyl-phospho-heptosyl-heptosyl-kdo2-lipidA in the cytosol. 3-deoxy-D-manno-octulosonic acid transferase III (LPS core biosynthesis) (EC 2.4.99.12), no gene assigned.
- dTDP-L-rhamnose + kdo-phospho-heptosyl-phospho-heptosyl-heptosyl-kdo2-lipidA => dTDP + H+ + inner core oligosaccharide lipid A (E coli) in the cytosol. rhamnosyltransferase I (LPS core biosynthesis) (EC 2.4.1.-), no gene assigned.
- inner core oligosaccharide lipid A (E coli) + UDPglucose => glucosyl-inner core oligosaccharide lipid A + H+ + UDP in the cytosol. glucosyltransferase I (LPS core synthesis) (EC 2.4.1.-), no gene assigned.
- glucosyl-inner core oligosaccharide lipid A + UDPglucose => galactosyl-glucosyl-inner core oligosaccharide lipid A + H+ + UDP in the cytosol. galactosyltransferase I (LPS core synthesis) (EC 2.4.1.-), no gene assigned.
- galactosyl-glucosyl-inner core oligosaccharide lipid A + UDPglucose => glucosyl-galactosyl-glucosyl-inner core oligosaccharide lipid A + H+ + UDP in the cytosol. glucosyltransferase II (LPS core synthesis) (EC 2.4.1.-), no gene assigned.
- glucosyl-galactosyl-glucosyl-inner core oligosaccharide lipid A + UDPglucose => glucosyl-glucosyl-galactosyl-glucosyl-inner core oligosaccharide lipid A + H+ + UDP in the cytosol. glucosyltransferase III (LPS core synthesis) (EC 2.4.1.-), encoded by JJD26997_RS09915.
- ADP-L-glycero-D-manno-heptose + glucosyl-glucosyl-galactosyl-glucosyl-inner core oligosaccharide lipid A => ADP + core oligosaccharide lipid A + H+ in the cytosol. heptosyltransferase IV (LPS core synthesis) (EC 2.4.1.56), no gene assigned.
- CMP-3-deoxy-D-manno-octulosonate + 2,3,23-Tetrakis(beta-hydroxymyristoyl)-D-glucosaminyl-1,6-beta-D-glucosamine 1,4-bisphosphate => CMP + H+ + KDO-lipid IV(A) in the cytosol. 3-deoxy-D-manno-octulosonic acid transferase (EC 2.4.99.12), no gene assigned.
- Sedoheptulose 7-phosphate <=> D-Glycero-D-manno-heptose 7-phosphate in the cytosol. sedoheptulose 7-phosphate isomerase (reversible) (EC 5.3.1.-), no gene assigned.
- ATP + D-Glycero-D-manno-heptose 7-phosphate => ADP + D-Glycero-D-manno-heptose 1,7-bisphosphate + H+ in the cytosol. D-glycero-D-manno-heptose 7-phosphate kinase (EC 2.7.1.167, 2.7.7.70), no gene assigned.
- D-Glycero-D-manno-heptose 1,7-bisphosphate + H2O => D-Glycero-D-manno-heptose 1-phosphate + phosphate in the cytosol. D-glycero-D-manno-heptose 1,7-bisphosphate phosphatase (EC 3.1.3.82, 3.1.3.83), encoded by JJD26997_RS02665.
- ATP + D-Glycero-D-manno-heptose 1-phosphate + H+ => ADP-D-glycero-D-manno-heptose + Diphosphate in the cytosol. D-glycero-D-manno-hepose 1-phosphate adenyltransferase (EC 2.7.1.167, 2.7.7.70), no gene assigned.
- ADP-D-glycero-D-manno-heptose => ADP-L-glycero-D-manno-heptose in the cytosol. ADP-D-glycero-D-manno-heptose epimerase (EC 5.1.3.20), encoded by JJD26997_RS02670.
- dTDP-4-dehydro-6-deoxy-L-mannose(2-) + H+ + NADPH <=> dTDP-L-rhamnose + NADP+ in the cytosol. dTDP-4-dehydrorhamnose reductase, reversible (EC 1.1.1.133), no gene assigned.
- H2O + UDP-3-O-(3-hydroxytetradecanoyl)-N-acetylglucosamine => Acetate + UDP-3-O-(3-hydroxytetradecanoyl)-D-glucosamine in the cytosol. UDP-3-O-acetylglucosamine deacetylase (EC 3.5.1.108), encoded by JJD26997_RS00670 or WP_011989531.1.
- (R)-3-Hydroxytetradecanoyl-[acyl-carrier protein] + UDP-3-O-(3-hydroxytetradecanoyl)-D-glucosamine => acyl carrier protein + H+ + UDP-2,3-bis(3-hydroxytetradecanoyl)glucosamine in the cytosol. UDP-3-O-(3-hydroxymyristoyl)glucosamine acyltransferase (EC 2.3.1.191), encoded by JJD26997_RS05065.
- 2,3-Bis(3-hydroxytetradecanoyl)-beta-D-glucosaminyl 1-phosphate + UDP-2,3-bis(3-hydroxytetradecanoyl)glucosamine => H+ + Lipid A Disaccharide + UDP in the cytosol. Lipid A disaccaride synthase (EC 2.4.1.182), encoded by WP_011990696.1 or JJD26997_RS07805.
- ATP + Lipid A Disaccharide => ADP + H+ + 2,3,23-Tetrakis(beta-hydroxymyristoyl)-D-glucosaminyl-1,6-beta-D-glucosamine 1,4-bisphosphate in the cytosol. Tetraacyldisaccharide 4kinase (EC 2.7.1.130), encoded by JJD26997_RS05575 or WP_011990340.1.
- H2O + UDP-2,3-bis(3-hydroxytetradecanoyl)glucosamine => 2 H+ + 2,3-Bis(3-hydroxytetradecanoyl)-beta-D-glucosaminyl 1-phosphate + UMP in the cytosol. UDP-sugar hydrolase (EC 3.6.1.45), no gene assigned.

Genes: JJD26997_RS02670, JJD26997_RS02720, JJD26997_RS09915, JJD26997_RS02665, JJD26997_RS02725, WP_011989871.1, JJD26997_RS02690, JJD26997_RS05565, WP_011990338.1, WP_011989701.1, JJD26997_RS01655, JJD26997_RS06295, WP_011990453.1, JJD26997_RS07315, WP_011990696.1, JJD26997_RS07805, JJD26997_RS05575, WP_011990340.1, JJD26997_RS05065, JJD26997_RS00670, WP_011989531.1

Subsystem: Lipopolysaccharide biosynthesis